Bordetella pertussis Tohama I SEED model (ModelSEED/ProjectNotebooks): Butanol Biosynthesis
Organism: Bordetella pertussis Tohama I
3 reactions and 24 genes.

- (S)-3-Hydroxybutyryl-CoA <-> H2O + Crotonyl-CoA in the cytosol. (S)-3-Hydroxybutanoyl-CoA hydro-lyase (EC 4.2.1.17), encoded by peg.1570 or peg.1591 or peg.1828 or peg.2251 or peg.24 or peg.263 or peg.2826 or peg.2892 or peg.2916 or peg.3414 or peg.3461 or peg.3499 or peg.360 or peg.546 or peg.552 or peg.585.
- NADH + H+ + Crotonyl-CoA -> NAD + Butyryl-CoA in the cytosol. Butanoyl-CoA:(acceptor) 2,3-oxidoreductase (EC 1.3.1.44), encoded by peg.2919 or peg.3484 or peg.3485 or peg.3764 or peg.568.
- NADP + (S)-3-Hydroxybutyryl-CoA <-> NADPH + H+ + Acetoacetyl-CoA in the cytosol. (S)-3-Hydroxybutanoyl-CoA:NADP+ oxidoreductase (EC 1.1.1.157), encoded by peg.1679 or peg.185 or peg.3762.

Genes: peg.2919, peg.3484, peg.3485, peg.3764, peg.568, peg.1570, peg.1591, peg.1828, peg.2251, peg.24, peg.263, peg.2826, peg.2892, peg.2916, peg.3414, peg.3461, peg.3499, peg.360, peg.546, peg.552, peg.585, peg.1679, peg.185, peg.3762